# Cationic antimicrobial peptide (CAMP) resistance - Natrarchaeobaculum sulfurireducens AArc1
KEGG pathway nan01503
Organism: Natrarchaeobaculum sulfurireducens AArc1 (Prokaryotes > Archaea > Methanobacteriota > Natrarchaeobaculum)
Projected from a reference pathway through KEGG orthologs, so not all of it need apply to this organism.
Class: Human Diseases > Drug resistance: antimicrobial

[Genes]
  AArc1_2838: Serine protease Do (heat-shock protein) [K04771; EC 3.4.21.107]
  AArc1_3063: Peptidyl-prolyl cis-trans isomerase (rotamase) -cyclophilin family [K03767; EC 5.2.1.8]
  AArc1_3064: Peptidyl-prolyl cis-trans isomerase (rotamase) -cyclophilin family [K03767; EC 5.2.1.8]
